One subsystem of iaz_sbml3 (SystemsBioinformatics/cbmpy), a genome-scale metabolic model of Saccharomyces cerevisiae S288C: 6 reactions and 6 genes.
The model file names no subsystems; reactions are grouped by the subsystem or pathway that their identifiers have in BiGG, VMH, KEGG or MetaCyc, so a group may be only a fragment of its pathway.

1. glycerol 3 phosphate dehydrogenase NAD, EC 1.1.1.8, 1.1.1.94
   Dihydroxyacetone phosphate + H + Nicotinamide adenine dinucleotide reduced => Glycerol 3 phosphate + NAD+  (cytosol)
   Genes: GPD1 [YDL022W]

2. Glycerophosphodiester phosphodiesterase Glycerophosphocholine, EC 3.1.4.2, 3.1.4.46
   sn Glycero 3 phosphocholine + H2O => Choline + Glycerol 3 phosphate + H  (cytosol)
   Genes: GDE1 [YPL110C]

3. Choline kinase, EC 2.7.1.32
   ATP + Choline => ADP + Choline phosphate + H  (cytosol)
   Genes: CKI1 [YLR133W]

4. choline phosphate cytididyltransferase, EC 2.7.7.15
   Choline phosphate + CTP + H => CDPcholine + Diphosphate  (cytosol)
   Genes: PCT1 [YGR202C]

5. Ethanolamine kinase, EC 2.7.1.82
   ATP + Ethanolamine => ADP + Ethanolamine phosphate + H  (cytosol)
   Genes: EKI1 [YDR147W]

6. phosphoethanolamine cytidyltransferase, EC 2.7.7.14
   CTP + Ethanolamine phosphate + H => CDPethanolamine + Diphosphate  (cytosol)
   Genes: ECT1 [YGR007W]

Genes: GPD1, GDE1, EKI1, PCT1, ECT1, CKI1

Subsystem: Glycerophospholipid metabolism